A KEGG organism pathway
Organism: Salmonella enterica subsp. enterica serovar Typhi P-stx-12 (Prokaryotes > Bacteria > Enterobacteria > Salmonella)
Projected from a reference pathway through KEGG orthologs, so not all of it need apply to this organism.
Only part of this genome's gene assignments is listed here.

## Reaction sequence 1
1) beta-D-Glucose 6-phosphate => D-Glucono-1,5-lactone 6-phosphate. beta-D-Glucose 6-phosphate + NADP+ <=> D-Glucono-1,5-lactone 6-phosphate + NADPH + H+ (R02736, EC 1.1.1.363, 1.1.1.49). Catalysed by glucose-6-phosphate 1-dehydrogenase: STBHUCCB_10620. Alternatively: beta-D-Glucose 6-phosphate + NAD+ <=> D-Glucono-1,5-lactone 6-phosphate + NADH + H+ (R10907, EC 1.1.1.363). Catalysed by glucose-6-phosphate 1-dehydrogenase: STBHUCCB_10620.
2) D-Glucono-1,5-lactone 6-phosphate => 6-Phospho-D-gluconate. D-Glucono-1,5-lactone 6-phosphate + H2O <=> 6-Phospho-D-gluconate (R02035, EC 3.1.1.31). Catalysed by 6-phosphogluconolactonase: STBHUCCB_22280.
3) 6-Phospho-D-gluconate => D-Ribulose 5-phosphate. 6-Phospho-D-gluconate + NADP+ <=> D-Ribulose 5-phosphate + CO2 + NADPH + H+ (R01528, EC 1.1.1.44). Catalysed by 6-phosphogluconate dehydrogenase: STBHUCCB_8440. Alternatively: 6-Phospho-D-gluconate + NAD+ <=> D-Ribulose 5-phosphate + CO2 + NADH + H+ (R10221, EC 1.1.1.343). Catalysed by 6-phosphogluconate dehydrogenase: STBHUCCB_8440.
4) D-Ribulose 5-phosphate <=> D-Xylulose 5-phosphate (R01529, EC 5.1.3.1). Catalysed by ribulose-phosphate 3-epimerase: STBHUCCB_37200, STBHUCCB_42560.
5) From the product of step 3: D-Ribulose 5-phosphate <=> D-Ribose 5-phosphate. D-Ribose 5-phosphate <=> D-Ribulose 5-phosphate (R01056, EC 5.3.1.6). Catalysed by ribose 5-phosphate isomerase A: STBHUCCB_31430.
6) D-Ribose 5-phosphate + D-Xylulose 5-phosphate <=> Sedoheptulose 7-phosphate + D-Glyceraldehyde 3-phosphate. Sedoheptulose 7-phosphate + D-Glyceraldehyde 3-phosphate <=> D-Ribose 5-phosphate + D-Xylulose 5-phosphate (R01641, EC 2.2.1.1). Catalysed by transketolase: STBHUCCB_31600, STBHUCCB_4200, STBHUCCB_5620, STBHUCCB_5630.
7) Sedoheptulose 7-phosphate + D-Glyceraldehyde 3-phosphate <=> D-Erythrose 4-phosphate + D-Fructose 6-phosphate (R08575, EC 2.2.1.2). Catalysed by transaldolase: STBHUCCB_4210, STBHUCCB_60.
8) D-Erythrose 4-phosphate + D-Xylulose 5-phosphate <=> D-Fructose 6-phosphate + D-Glyceraldehyde 3-phosphate. D-Fructose 6-phosphate + D-Glyceraldehyde 3-phosphate <=> D-Erythrose 4-phosphate + D-Xylulose 5-phosphate (R01067, EC 2.2.1.1). Catalysed by transketolase: STBHUCCB_31600, STBHUCCB_4200, STBHUCCB_5620, STBHUCCB_5630.
9) D-Fructose 6-phosphate <=> alpha-D-Glucose 6-phosphate. alpha-D-Glucose 6-phosphate <=> D-Fructose 6-phosphate (R13199, EC 5.3.1.9). Catalysed by glucose-6-phosphate isomerase: STBHUCCB_43660.
10) alpha-D-Glucose 6-phosphate <=> beta-D-Glucose 6-phosphate (R02739, EC 5.3.1.9). Catalysed by glucose-6-phosphate isomerase: STBHUCCB_43660.

## Reaction sequence 2
1) beta-D-Glucose 6-phosphate => D-Glucono-1,5-lactone 6-phosphate. Reaction R02736 (STBHUCCB_10620), as in step 1 of reaction sequence 1.
2) D-Glucono-1,5-lactone 6-phosphate => 6-Phospho-D-gluconate. Reaction R02035 (STBHUCCB_22280), as in step 2 of reaction sequence 1.
3) 6-Phospho-D-gluconate => 2-Dehydro-3-deoxy-6-phospho-D-gluconate. 6-Phospho-D-gluconate <=> 2-Dehydro-3-deoxy-6-phospho-D-gluconate + H2O (R02036, EC 4.2.1.12). Catalysed by phosphogluconate dehydratase: STBHUCCB_10630.
4) 2-Dehydro-3-deoxy-6-phospho-D-gluconate <=> D-Glyceraldehyde 3-phosphate + Pyruvate (R05605, EC 4.1.2.14). Catalysed by 2-dehydro-3-deoxyphosphogluconate aldolase / (4S)-4-hydroxy-2-oxoglutarate aldolase: STBHUCCB_10640; 2-dehydro-3-deoxy-phosphogluconate aldolase: STBHUCCB_39530.

## Reaction sequence 3 (genes listed for only part of it)
1) D-Ribulose 5-phosphate + Formaldehyde <=> D-arabino-Hex-3-ulose 6-phosphate. Reaction R05338.
2) D-arabino-Hex-3-ulose 6-phosphate <=> D-Fructose 6-phosphate. Reaction R05339.
3) D-Fructose 6-phosphate => D-Fructose 1,6-bisphosphate. ATP + D-Fructose 6-phosphate <=> ADP + D-Fructose 1,6-bisphosphate (R00756, EC 2.7.1.11). Catalysed by 6-phosphofructokinase 1: STBHUCCB_37400; 6-phosphofructokinase 2: STBHUCCB_12950.
4) D-Fructose 1,6-bisphosphate <=> D-Glyceraldehyde 3-phosphate. D-Fructose 1,6-bisphosphate <=> Glycerone phosphate + D-Glyceraldehyde 3-phosphate (R01068, EC 4.1.2.13). Catalysed by fructose-bisphosphate aldolase, class II: STBHUCCB_31510; fructose-bisphosphate aldolase, class I: STBHUCCB_7630.

## Further reactions
D-Ribose 5-phosphate <=> 5-Phospho-alpha-D-ribose 1-diphosphate. ATP + D-Ribose 5-phosphate <=> AMP + 5-Phospho-alpha-D-ribose 1-diphosphate (R01049, EC 2.7.6.1). Catalysed by ribose-phosphate pyrophosphokinase: STBHUCCB_11790.
2-Dehydro-3-deoxy-D-gluconate => 2-Dehydro-3-deoxy-6-phospho-D-gluconate. ATP + 2-Dehydro-3-deoxy-D-gluconate <=> ADP + 2-Dehydro-3-deoxy-6-phospho-D-gluconate (R01541, EC 2.7.1.45). Catalysed by 2-dehydro-3-deoxygluconokinase: STBHUCCB_41250.
D-Fructose 1,6-bisphosphate => D-Fructose 6-phosphate. D-Fructose 1,6-bisphosphate + H2O <=> D-Fructose 6-phosphate + Orthophosphate (R00762, EC 3.1.3.11). Catalysed by fructose-1,6-bisphosphatase II: STBHUCCB_37150; fructose-1,6-bisphosphatase I: STBHUCCB_47210.
alpha-D-Glucose 6-phosphate <=> beta-D-Fructose 6-phosphate (R02740, EC 5.3.1.9). Catalysed by glucose-6-phosphate isomerase: STBHUCCB_43660.
D-Gluconic acid => 6-Phospho-D-gluconate. ATP + D-Gluconic acid <=> ADP + 6-Phospho-D-gluconate (R01737, EC 2.7.1.12). Catalysed by gluconokinase: STBHUCCB_42090.
D-Gluconic acid <=> 2-Keto-D-gluconic acid. D-Gluconic acid + NADP+ <=> 2-Keto-D-gluconic acid + NADPH + H+ (R01739, EC 1.1.1.215). Catalysed by glyoxylate/hydroxypyruvate/2-ketogluconate reductase: STBHUCCB_40890.
D-Ribose <=> D-Ribose 5-phosphate. ATP + D-Ribose <=> ADP + D-Ribose 5-phosphate (R01051, EC 2.7.1.15). Catalysed by ribokinase: STBHUCCB_38230, STBHUCCB_39250.
alpha-D-Ribose 1-phosphate <=> D-Ribose 5-phosphate (R01057, EC 5.4.2.2, 5.4.2.7). Catalysed by phosphoglucomutase: STBHUCCB_23060; phosphopentomutase: STBHUCCB_48670.
2-Deoxy-D-ribose 1-phosphate <=> 2-Deoxy-D-ribose 5-phosphate (R02749, EC 5.4.2.7). Catalysed by phosphopentomutase: STBHUCCB_48670.
2-Deoxy-D-ribose 5-phosphate <=> D-Glyceraldehyde 3-phosphate. 2-Deoxy-D-ribose 5-phosphate <=> D-Glyceraldehyde 3-phosphate + Acetaldehyde (R01066, EC 4.1.2.4). Catalysed by deoxyribose-phosphate aldolase: STBHUCCB_48650.
Deoxyribose <=> 2-Deoxy-D-ribose 5-phosphate. 2-Deoxy-D-ribose 5-phosphate + ADP <=> Deoxyribose + ATP (R02750, EC 2.7.1.15). Catalysed by ribokinase: STBHUCCB_38230, STBHUCCB_39250.
D-Glucose => D-Glucono-1,5-lactone. D-Glucose + Ubiquinone <=> D-Glucono-1,5-lactone + Ubiquinol (R06620, EC 1.1.5.2). Catalysed by quinoprotein glucose dehydrogenase: STBHUCCB_1940.
2-Amino-2-deoxy-D-gluconate => D-Glucosaminate-6-phosphate. 2-Amino-2-deoxy-D-gluconate + Protein N(pi)-phospho-L-histidine <=> D-Glucosaminate-6-phosphate + Protein histidine (R10407, EC 2.7.1.203). Catalysed by D-glucosaminate PTS system EIIA component: STBHUCCB_39480; D-glucosaminate PTS system EIIB component: STBHUCCB_39490; D-glucosaminate PTS system EIIC component: STBHUCCB_39500; D-glucosaminate PTS system EIID component: STBHUCCB_39510.
D-Glucosaminate-6-phosphate => 2-Dehydro-3-deoxy-6-phospho-D-gluconate. D-Glucosaminate-6-phosphate <=> 2-Dehydro-3-deoxy-6-phospho-D-gluconate + Ammonia (R10408, EC 4.3.1.29). Catalysed by D-glucosaminate-6-phosphate ammonia-lyase: STBHUCCB_39520.

The pathway described above: Pentose phosphate pathway - Salmonella enterica subsp. enterica serovar Typhi P-stx-12
KEGG pathway sex00030
Class: Metabolism > Carbohydrate metabolism

The pentose phosphate pathway is a process of glucose turnover that produces NADPH as reducing equivalents and pentoses as essential parts of nucleotides. There are two different phases in the pathway. One is irreversible oxidative phase in which glucose-6P is converted to ribulose-5P by oxidative decarboxylation, and NADPH is generated. The other is reversible non-oxidative phase in which phosphorylated sugars are interconverted to generate xylulose-5P, ribulose-5P, and ribose-5P. Phosphoribosyl pyrophosphate (PRPP) formed from ribose-5P is an activated compound used in the biosynthesis of histidine and purine/pyrimidine nucleotides. This pathway map also shows the Entner-Doudoroff pathway where 6-P-gluconate is dehydrated and then cleaved into pyruvate and glyceraldehyde-3P.

## Modules complete in this genome
Glucuronate degradation, glucuronate => pyruvate + glyceraldehyde-3P (M00061)
Pentose phosphate pathway (Pentose phosphate cycle) (M00004)
PRPP biosynthesis, ribose-5P => PRPP (M00005)
Pentose phosphate pathway, oxidative phase, glucose-6P => ribulose-5P (M00006)
Pentose phosphate pathway, non-oxidative phase, fructose-6P => ribose-5P (M00007)
Entner-Doudoroff pathway, glucose-6P => glyceraldehyde-3P + pyruvate (M00008)
